A KEGG organism pathway
Organism: Stylophora pistillata (Smooth Cauliflower Coral) (Eukaryotes > Animals > other Eumetazoa > Cnidarians) (part 9 of 10)
The steps and any description are KEGG's general ones. This genome's genes are matched to them by orthology.

## Further reactions
  1-Acylglycerol <=> 1,2-Diacyl-sn-glycerol. 2,3-Dehydroacyl-CoA + 1-Acylglycerol <=> CoA + 1,2-Diacyl-sn-glycerol (R03756, EC 2.3.1.22). Catalysed by 2-acylglycerol O-acyltransferase 2: 111340240.
  Globotriaosylceramide <=> Globoside. H2O + Globoside <=> N-Acetyl-D-galactosamine + Globotriaosylceramide (R05963, EC 3.2.1.52). Catalysed by hexosaminidase: 111331719, 111331721, 111335655, 111336383, 111336384, 111336390, 111336392.
  GM2 <=> GM1. GM1 + H2O <=> GM2 + D-Galactose (R06010, EC 3.2.1.23). Catalysed by beta-galactosidase: 111336425.
  GM3 <=> GM2. GM2 + H2O <=> GM3 + N-Acetyl-D-galactosamine (R06004, EC 3.2.1.52). Catalysed by hexosaminidase: 111331719, 111331721, 111335655, 111336383, 111336384, 111336390, 111336392.
  Phosphatidylethanolamine <=> Phosphatidate. Phosphatidylethanolamine + H2O <=> Ethanolamine + Phosphatidate (R02051, EC 3.1.4.4). Catalysed by phospholipase D1/2: 111322011; phospholipase D3/4: 111323905.
  Phosphatidylethanolamine <=> Phosphatidylserine. Phosphatidylethanolamine + L-Serine <=> Phosphatidylserine + Ethanolamine (R07376, EC 2.7.8.29). Catalysed by phosphatidylserine synthase 2: 111325394.
  CDP-diacylglycerol <=> Phosphatidylglycerophosphate. CDP-diacylglycerol + sn-Glycerol 3-phosphate <=> CMP + Phosphatidylglycerophosphate (R01801, EC 2.7.8.5). Catalysed by CDP-diacylglycerol---glycerol-3-phosphate 3-phosphatidyltransferase: 111329924.
  CDP-diacylglycerol + Phosphatidylglycerol <=> Cardiolipin. Phosphatidylglycerol + CDP-diacylglycerol <=> Cardiolipin + CMP (R02030, EC 2.7.8.41). Catalysed by cardiolipin synthase (CMP-forming): 111340498.
  D-Glucose 6-phosphate <=> D-Glucose. ATP + D-Glucose <=> ADP + D-Glucose 6-phosphate (R00299, EC 2.7.1.1). Catalysed by hexokinase: 111320912, 111323126.
  D-Glucose 6-phosphate <=> D-Glucose. D-Glucose 6-phosphate + H2O <=> D-Glucose + Orthophosphate (R00303, EC 3.1.3.9). Catalysed by glucose-6-phosphatase: 111327309.
  D-Glucose 6-phosphate <=> D-Fructose 6-phosphate (R00771, EC 5.3.1.9). Catalysed by glucose-6-phosphate isomerase: 111334788.
  D-Glucose 6-phosphate <=> 1D-myo-Inositol 3-phosphate (R07324, EC 5.5.1.4). Catalysed by myo-inositol-1-phosphate synthase: 111323209.
  D-Ornithine <=> 5-Amino-2-oxopentanoic acid. D-Ornithine + H2O + Oxygen <=> 5-Amino-2-oxopentanoic acid + Ammonia + Hydrogen peroxide (R02457, EC 1.4.3.3). Catalysed by D-amino-acid oxidase: 111319960, 111322597, 111337230.
  Lactosylceramide <=> Glucosylceramide. Lactosylceramide + H2O <=> Glucosylceramide + D-Galactose (R03355, EC 3.2.1.23). Catalysed by beta-galactosidase: 111336425.
  Lactosylceramide <=> Lactosylceramide sulfate. 3'-Phosphoadenylyl sulfate + Lactosylceramide <=> Adenosine 3',5'-bisphosphate + Lactosylceramide sulfate (R12960, EC 2.8.2.11). Catalysed by galactosylceramide sulfotransferase: 111327489, 111328784, 111329399, 111330960, 111331696, 111336848, 111336863, 111336865, 111339604, 111343526.
  Lactosylceramide sulfate <=> Gangliotriaosylceramide-II3 sulfate. Gangliotriaosylceramide-II3 sulfate + H2O <=> Lactosylceramide sulfate + N-Acetyl-D-galactosamine (R12963, EC 3.2.1.52). Catalysed by hexosaminidase: 111331719, 111331721, 111335655, 111336383, 111336384, 111336390, 111336392.
  Glutathione <=> Cys-Gly. Glutathione + H2O <=> Cys-Gly + L-Glutamate (R00494, EC 3.4.19.13). Catalysed by gamma-glutamyltranspeptidase / glutathione hydrolase: 111326037; gamma-glutamyltranspeptidase / glutathione hydrolase / leukotriene-C4 hydrolase: 111324296, 111332378, 111332385, 111332387, 111332391, 111334198, 111336881, 111346304.
  Cys-Gly <=> Glycine + L-Cysteine. Cys-Gly + H2O <=> L-Cysteine + Glycine (R00899, EC 3.4.11.1, 3.4.11.2). Catalysed by leucyl aminopeptidase: 111324386; aminopeptidase N: 111336787; cytosol aminopeptidase: 111326321.
  Glutathione <=> (5-L-Glutamyl)-L-amino acid. Glutathione + L-Amino acid <=> Cys-Gly + (5-L-Glutamyl)-L-amino acid (R01262, EC 2.3.2.2). Catalysed by gamma-glutamyltranspeptidase / glutathione hydrolase: 111326037; gamma-glutamyltranspeptidase / glutathione hydrolase / leukotriene-C4 hydrolase: 111324296, 111332378, 111332385, 111332387, 111332391, 111334198, 111336881, 111346304.
  (5-L-Glutamyl)-L-amino acid <=> 5-Oxoproline. (5-L-Glutamyl)-L-amino acid <=> 5-Oxoproline + L-Amino acid (R03749, EC 4.3.2.9). Catalysed by gamma-glutamylcyclotransferase: 111333813, 111338839.
  Glutathione <=> R-S-Glutathione. RX + Glutathione <=> Halide + R-S-Glutathione (R03522, EC 2.5.1.18). Catalysed by glutathione S-transferase: 111322205, 111324781, 111324782, 111325099, 111325129, 111326593, 111326594, 111334297, 111335414; prostaglandin-H2 D-isomerase / glutathione transferase: 111342430, 111342431, 111342434, 111342436, 111342437, 111342438, 111342441; glutathione S-transferase kappa 1: 111344845; glutathione S-transferase P: 111323991.
  R-S-Glutathione <=> R-S-Cysteinylglycine. R-S-Glutathione + H2O <=> R-S-Cysteinylglycine + L-Glutamate (R03916, EC 2.3.2.2). Catalysed by gamma-glutamyltranspeptidase / glutathione hydrolase: 111326037; gamma-glutamyltranspeptidase / glutathione hydrolase / leukotriene-C4 hydrolase: 111324296, 111332378, 111332385, 111332387, 111332391, 111334198, 111336881, 111346304.
  R-S-Cysteinylglycine <=> S-Substituted L-cysteine. R-S-Cysteinylglycine + H2O <=> S-Substituted L-cysteine + Glycine (R04951, EC 3.4.11.1, 3.4.11.2). Catalysed by leucyl aminopeptidase: 111324386; aminopeptidase N: 111336787; cytosol aminopeptidase: 111326321.
  S-Substituted L-cysteine <=> S-Substituted N-acetyl-L-cysteine. Acetyl-CoA + S-Substituted L-cysteine <=> CoA + S-Substituted N-acetyl-L-cysteine (R04950, EC 2.3.1.80). Catalysed by N-acetyltransferase 8: 111333733, 111333875, 111333876, 111333883, 111333889, 111333899, 111337850, 111346407.
  Glutathione disulfide <=> Glutathione. 2 Glutathione + NADP+ <=> Glutathione disulfide + NADPH + H+ (R00115, EC 1.8.1.7). Catalysed by glutathione reductase (NADPH): 111339105.
  Glutathione <=> 5-Oxoproline + Cys-Gly. Glutathione <=> Cys-Gly + 5-Oxoproline (R11861, EC 4.3.2.7). Catalysed by glutathione-specific gamma-glutamylcyclotransferase: 111320963, 111326023.
  Glutathione disulfide <=> Glutathione. Hydrogen peroxide + 2 Glutathione <=> Glutathione disulfide + 2 H2O (R00274, EC 1.11.1.9). Catalysed by glutathione peroxidase: 111325994, 111331605, 111343967, 111344236.
  Glutathione disulfide <=> Glutathione. Insulin + 2 Glutathione <=> Reduced insulin + Glutathione disulfide (R02824, EC 1.8.4.2). Catalysed by protein-disulfide reductase (glutathione): 111343278.
  Glutathione disulfide <=> Glutathione. Lipid hydroperoxide + 2 Glutathione <=> Lipid + Glutathione disulfide + 2 H2O (R03167, EC 1.11.1.12). Catalysed by phospholipid-hydroperoxide glutathione peroxidase: 111325528.
  Glutathione disulfide <=> Glutathione. Protein dithiol + Glutathione disulfide <=> Protein disulfide + 2 Glutathione (R03915, EC 1.8.4.2). Catalysed by protein-disulfide reductase (glutathione): 111343278.
  Glutathione disulfide <=> Glutathione. 2 Glutathione + ROOH <=> Glutathione disulfide + H2O + ROH (R12578, EC 1.11.1.27). Catalysed by peroxiredoxin 6: 111333917, 111333928.
  L-Fucose <=> L-Fucono-1,5-lactone. L-Fucose + NAD+ <=> L-Fucono-1,5-lactone + NADH + H+ (R08926, EC 1.1.1.122). Catalysed by D-threo-aldose 1-dehydrogenase: 111338532.
  Dolichyl diphosphate <=> Dolichyl phosphate. Dolichyl diphosphate + H2O <=> Dolichyl phosphate + Orthophosphate (R01004, EC 3.6.1.43). Catalysed by dolichyldiphosphatase: 111335906.
  Peptide <=> L-Proline. Peptide + H2O <=> L-Proline + Peptide (R00135, EC 3.4.11.5). Catalysed by cytosol aminopeptidase: 111326321.
  Pyridoxal <=> Pyridoxal phosphate. Pyridoxal phosphate + H2O <=> Pyridoxal + Orthophosphate (R00173, EC 3.1.3.74). Catalysed by pyridoxal phosphate phosphatase PHOSPHO2: 111330826.
  P1,P3-Bis(5'-adenosyl) triphosphate <=> ADP. P1,P3-Bis(5'-adenosyl) triphosphate + H2O <=> ADP + AMP (R00187, EC 3.6.1.29). Catalysed by bis(5'-adenosyl)-triphosphatase: 111345587.
  4-Hydroxy-2-oxoglutarate <=> Glyoxylate. 4-Hydroxy-2-oxoglutarate <=> Pyruvate + Glyoxylate (R00470, EC 4.1.3.16). Catalysed by 4-hydroxy-2-oxoglutarate aldolase: 111324439.
  L-Asparagine <=> L-Aspartate. L-Asparagine + H2O <=> L-Aspartate + Ammonia (R00485, EC 3.5.1.1). Catalysed by L-asparaginase / beta-aspartyl-peptidase: 111330688, 111337737, 111337744, 111337749.
  L-Asparagine <=> L-Aspartate. ATP + L-Aspartate + L-Glutamine + H2O <=> AMP + Diphosphate + L-Asparagine + L-Glutamate (R00578, EC 6.3.5.4). Catalysed by asparagine synthase (glutamine-hydrolysing): 111327387.
  ITP <=> IDP. ITP + H2O <=> IDP + Orthophosphate (R00719, EC 3.6.1.5). Catalysed by apyrase: 111331175, 111337623, 111341262.
  IDP <=> IMP. IDP + H2O <=> IMP + Orthophosphate (R00961, EC 3.6.1.5, 3.6.1.6, 3.6.1.64). Catalysed by apyrase: 111331175, 111337623, 111341262; ectonucleoside triphosphate diphosphohydrolase 5/6: 111336904, 111337240; soluble calcium-activated nucleotidase 1: 111337781; ectonucleoside triphosphate diphosphohydrolase 4: 111319244, 111327728; U8 snoRNA-decapping enzyme: 111334884.
  ITP <=> IMP. ITP + H2O <=> IMP + Diphosphate (R00720, EC 3.6.1.66). Catalysed by XTP/dITP diphosphohydrolase: 111327828.
  ITP <=> IDP. ATP + IDP <=> ADP + ITP (R00722, EC 2.7.4.6). Catalysed by nucleoside-diphosphate kinase: 111331665, 111332815, 111336778; adenylate/nucleoside-diphosphate kinase: 111322591.
  Ethanol <=> Acetaldehyde. Ethanol + NADP+ <=> Acetaldehyde + NADPH + H+ (R00746, EC 1.1.1.2). Catalysed by alcohol dehydrogenase (NADP+): 111321173, 111333584.
  Ethanol <=> Acetaldehyde. Ethanol + NAD+ <=> Acetaldehyde + NADH + H+ (R00754, EC 1.1.1.1). Catalysed by S-(hydroxymethyl)glutathione dehydrogenase / alcohol dehydrogenase: 111328033.
  D-Sorbitol <=> D-Fructose. D-Sorbitol + NAD+ <=> D-Fructose + NADH + H+ (R00875, EC 1.1.1.14). Catalysed by L-iditol 2-dehydrogenase: 111328518.
  P1,P4-Bis(5'-uridyl) tetraphosphate <=> UTP. P1,P4-Bis(5'-uridyl) tetraphosphate + H2O <=> UTP + UMP (R00969, EC 3.6.1.17). Catalysed by bis(5'-nucleosidyl)-tetraphosphatase: 111321736.
  Dolichyl phosphate D-mannose <=> GDP-mannose + Dolichyl phosphate. GDP-mannose + Dolichyl phosphate <=> GDP + Dolichyl phosphate D-mannose (R01009, EC 2.4.1.83). Catalysed by dolichol-phosphate mannosyltransferase: 111342498; dolichol phosphate-mannose biosynthesis regulatory protein: 111332320; dolichol-phosphate mannosyltransferase subunit 3: 111345482.
  D-Ribose <=> D-Ribose 5-phosphate. ATP + D-Ribose <=> ADP + D-Ribose 5-phosphate (R01051, EC 2.7.1.15). Catalysed by ribokinase: 111328269, 111341332.
  ADP-ribose <=> D-Ribose 5-phosphate. ADP-ribose + H2O <=> AMP + D-Ribose 5-phosphate (R01054, EC 3.6.1.13, 3.6.1.53). Catalysed by manganese-dependent ADP-ribose/CDP-alcohol diphosphatase: 111329389, 111329411; ADP-ribose diphosphatase: 111336843.
  P1,P4-Bis(5'-guanosyl) tetraphosphate <=> GTP. P1,P4-Bis(5'-guanosyl) tetraphosphate + H2O <=> GTP + GMP (R01232, EC 3.6.1.17). Catalysed by bis(5'-nucleosidyl)-tetraphosphatase: 111321736.
  2-Oxosuccinamate <=> Oxaloacetate. 2-Oxosuccinamate + H2O <=> Oxaloacetate + Ammonia (R00348, EC 3.5.1.3). Catalysed by omega-amidase: 111328712.
  Acyl-[acyl-carrier protein] <=> trans-2,3-Dehydroacyl-[acyl-carrier protein]. Acyl-[acyl-carrier protein] + NADP+ <=> trans-2,3-Dehydroacyl-[acyl-carrier protein] + NADPH + H+ (R01404, EC 1.3.1.-). Catalysed by fatty acid synthase, animal type: 111339547; mitochondrial enoyl-[acyl-carrier protein] reductase / trans-2-enoyl-CoA reductase: 111322685.
  D-Xylose <=> D-Xylonolactone. D-Xylose + NADP+ <=> D-Xylonolactone + NADPH + H+ (R01430, EC 1.1.1.179). Catalysed by dihydrodiol dehydrogenase / D-xylose 1-dehydrogenase (NADP): 111325722.
  D-Xylose <=> D-Xylulose (R01432, EC 5.3.1.5). Catalysed by xylose isomerase: 111331288.
  Cob(I)alamin <=> Cobamide coenzyme. ATP + Cob(I)alamin <=> Triphosphate + Cobamide coenzyme (R01492, EC 2.5.1.17). Catalysed by cob(I)alamin adenosyltransferase: 111333538.
  Deoxycytidine <=> dCMP. dCMP + H2O <=> Deoxycytidine + Orthophosphate (R01664, EC 3.1.3.5, 3.1.3.89). Catalysed by 5'-nucleotidase: 111321113, 111322734; 5'-deoxynucleotidase: 111323662; 5'-nucleotidase: 111322542.
  Butanoic acid <=> Butanoyl-CoA. ATP + Butanoic acid + CoA <=> AMP + Diphosphate + Butanoyl-CoA (R01176, EC 6.2.1.2). Catalysed by medium-chain acyl-CoA synthetase: 111336198, 111340554.
  Pyridoxal <=> Pyridoxamine. Pyridoxamine + H2O + Oxygen <=> Pyridoxal + Ammonia + Hydrogen peroxide (R01710, EC 1.4.3.5). Catalysed by pyridoxamine 5'-phosphate oxidase: 111344291.
  Pyridoxal <=> Pyridoxine. Pyridoxine + Oxygen <=> Pyridoxal + Hydrogen peroxide (R01711, EC 1.4.3.5). Catalysed by pyridoxamine 5'-phosphate oxidase: 111344291.
  (R)-S-Lactoylglutathione <=> (R)-Lactate. (R)-S-Lactoylglutathione + H2O <=> Glutathione + (R)-Lactate (R01736, EC 3.1.2.6). Catalysed by hydroxyacylglutathione hydrolase: 111324791.
  Sedoheptulose <=> Sedoheptulose 7-phosphate. ATP + Sedoheptulose <=> ADP + Sedoheptulose 7-phosphate (R01844, EC 2.7.1.14). Catalysed by sedoheptulokinase: 111327635.
  D-Glucosamine <=> D-Glucosamine 6-phosphate. ATP + D-Glucosamine <=> ADP + D-Glucosamine 6-phosphate (R01961, EC 2.7.1.1). Catalysed by hexokinase: 111320912, 111323126.
  Histamine <=> Imidazole-4-acetaldehyde. Histamine + Oxygen + H2O <=> Imidazole-4-acetaldehyde + Ammonia + Hydrogen peroxide (R02150, EC 1.4.3.22). Catalysed by diamine oxidase: 111322076, 111327136, 111327159.
  Imidazole-4-acetaldehyde <=> Imidazole-4-acetate. Imidazole-4-acetaldehyde + NAD+ + H2O <=> Imidazole-4-acetate + NADH + H+ (R04065, EC 1.2.1.3). Catalysed by aldehyde dehydrogenase (NAD+): 111323739, 111334098, 111341368, 111345420; aldehyde dehydrogenase family 9 member A1: 111332314; aldehyde dehydrogenase family 7 member A1: 111337300.
  Histamine <=> N-Methylhistamine. S-Adenosyl-L-methionine + Histamine <=> S-Adenosyl-L-homocysteine + N-Methylhistamine (R02155, EC 2.1.1.8). Catalysed by histamine N-methyltransferase: 111320298, 111326664, 111333303, 111333487, 111334769, 111334779, 111338539, 111345286.
  N-Methylhistamine <=> Methylimidazole acetaldehyde. N-Methylhistamine + H2O + Oxygen <=> Methylimidazole acetaldehyde + Ammonia + Hydrogen peroxide (R04674, EC 1.4.3.22, 1.4.3.4). Catalysed by monoamine oxidase: 111319669, 111332332, 111334443; diamine oxidase: 111322076, 111327136, 111327159.
  5alpha-Pregnane-3,20-dione <=> Progesterone. 5alpha-Pregnane-3,20-dione + NADP+ <=> Progesterone + NADPH + H+ (R02208, EC 1.3.1.22). Catalysed by 3-oxo-5-alpha-steroid 4-dehydrogenase 1: 111320981; 3-oxo-5-alpha-steroid 4-dehydrogenase 3 / polyprenol reductase: 111332317.
  Arachidonate <=> Phosphatidylcholine. Phosphatidylcholine + H2O <=> 1-Acyl-sn-glycero-3-phosphocholine + Arachidonate (R01317, EC 3.1.1.4). Catalysed by secretory phospholipase A2: 111320749, 111321275, 111321276, 111321277, 111321278, 111326759, 111328934, 111330429, 111345610, 111347660, 111347695; phospholipase B1, membrane-associated: 111339620; cytosolic phospholipase A2: 111323105, 111331303, 111342134, 111344484, 111347216; HRAS-like suppressor 3: 111341261, 111341274.
  14,15-EET <=> 14,15-DHET. 14,15-EET + H2O <=> 14,15-DHET (R07108, EC 3.3.2.10). Catalysed by soluble epoxide hydrolase / lipid-phosphate phosphatase: 111334437.
  11,12-EET <=> 11,12-DHET. 11,12-EET + H2O <=> 11,12-DHET (R07109, EC 3.3.2.10). Catalysed by soluble epoxide hydrolase / lipid-phosphate phosphatase: 111334437.
  8,9-EET <=> 8,9-DHET. 8,9-EET + H2O <=> 8,9-DHET (R07110, EC 3.3.2.10). Catalysed by soluble epoxide hydrolase / lipid-phosphate phosphatase: 111334437.
  5,6-EET <=> 5,6-DHET. 5,6-EET + H2O <=> 5,6-DHET (R07111, EC 3.3.2.10). Catalysed by soluble epoxide hydrolase / lipid-phosphate phosphatase: 111334437.
  Prostaglandin D2 <=> Prostaglandin H2. Prostaglandin H2 <=> Prostaglandin D2 (R02266, EC 5.3.99.2). Catalysed by prostaglandin-H2 D-isomerase / glutathione transferase: 111342430, 111342431, 111342434, 111342436, 111342437, 111342438, 111342441.
  Nicotinamide-beta-riboside <=> Nicotinamide. Nicotinamide-beta-riboside + Orthophosphate <=> Nicotinamide + alpha-D-Ribose 1-phosphate (R02294, EC 2.4.2.1). Catalysed by purine-nucleoside phosphorylase: 111335232.
  Nicotinamide-beta-riboside <=> Nicotinamide D-ribonucleotide. Nicotinamide D-ribonucleotide + H2O <=> Nicotinamide-beta-riboside + Orthophosphate (R02323, EC 3.1.3.5). Catalysed by 5'-nucleotidase: 111321113, 111322734; 5'-nucleotidase: 111322542.
  Nicotinamide D-ribonucleotide <=> NAD+. NAD+ + H2O <=> AMP + Nicotinamide D-ribonucleotide (R00103, EC 3.6.1.9). Catalysed by ectonucleotide pyrophosphatase/phosphodiesterase family member 1/3: 111340587.
  Nicotinamide D-ribonucleotide <=> NAD+. ATP + Nicotinamide D-ribonucleotide <=> Diphosphate + NAD+ (R00137, EC 2.7.7.1, 2.7.7.18). Catalysed by nicotinamide mononucleotide adenylyltransferase: 111324365.
  Nicotinamide D-ribonucleotide <=> Nicotinamide. Nicotinamide D-ribonucleotide + Diphosphate <=> Nicotinamide + 5-Phospho-alpha-D-ribose 1-diphosphate (R01271, EC 2.4.2.12). Catalysed by nicotinamide phosphoribosyltransferase: 111329663.
  Bilirubin <=> Bilirubin beta-diglucuronide. 2 UDP-glucuronate + Bilirubin <=> 2 UDP + Bilirubin beta-diglucuronide (R02389, EC 2.4.1.17). Catalysed by glucuronosyltransferase: 111320685, 111320747, 111322128, 111322138, 111325622, 111333939, 111336918, 111338207, 111344354.
  Bilirubin <=> Biliverdin. Bilirubin + NAD+ <=> Biliverdin + NADH + H+ (R02391, EC 1.3.1.24). Catalysed by biliverdin reductase: 111340822; biliverdin reductase / flavin reductase: 111322492, 111322494, 111325275, 111325299.
  Bilirubin <=> Biliverdin. Bilirubin + NADP+ <=> Biliverdin + NADPH + H+ (R02393, EC 1.3.1.24). Catalysed by biliverdin reductase: 111340822; biliverdin reductase / flavin reductase: 111322492, 111322494, 111325275, 111325299.
  Cysteamine <=> Hypotaurine. Cysteamine + Oxygen <=> Hypotaurine (R02467, EC 1.13.11.19). Catalysed by cysteamine dioxygenase: 111326167.
  Deoxyuridine <=> dUMP. ATP + Deoxyuridine <=> ADP + dUMP (R02099, EC 2.7.1.21). Catalysed by thymidine kinase: 111338130, 111345321.
  Deoxyuridine <=> dUMP. dUMP + H2O <=> Deoxyuridine + Orthophosphate (R02102, EC 3.1.3.5, 3.1.3.89). Catalysed by 5'-nucleotidase: 111321113, 111322734; 5'-deoxynucleotidase: 111323662; 5'-nucleotidase: 111322542.
  Deoxyuridine <=> Uracil. Deoxyuridine + Orthophosphate <=> Uracil + 2-Deoxy-D-ribose 1-phosphate (R02484, EC 2.4.2.3, 2.4.2.4, 2.4.2.1). Catalysed by uridine phosphorylase: 111327538; thymidine phosphorylase: 111322004; purine-nucleoside phosphorylase: 111335232.
  Cinnamoyl-CoA <=> trans-Cinnamate. ATP + trans-Cinnamate + CoA <=> AMP + Diphosphate + Cinnamoyl-CoA (R02255, EC 6.2.1.12). Catalysed by 4-coumarate--CoA ligase: 111327295, 111330421, 111336708, 111345065, 111345070.
  (R)-Lactaldehyde <=> Methylglyoxal. (R)-Lactaldehyde + NAD+ <=> Methylglyoxal + NADH + H+ (R02527, EC 1.1.1.79). Catalysed by glyoxylate/hydroxypyruvate reductase: 111329423.
  (R)-S-Lactoylglutathione <=> Methylglyoxal. (R)-S-Lactoylglutathione <=> Glutathione + Methylglyoxal (R02530, EC 4.4.1.5). Catalysed by lactoylglutathione lyase: 111330370, 111335008.
  Prostaglandin F2alpha <=> Prostaglandin E2. Prostaglandin F2alpha + NADP+ <=> Prostaglandin E2 + NADPH + H+ (R02581, EC 1.1.1.184, 1.1.1.189). Catalysed by carbonyl reductase 1: 111327394, 111327400, 111327401.
  Prostaglandin E2 <=> Prostaglandin H2. Prostaglandin H2 <=> Prostaglandin E2 (R02265, EC 5.3.99.3). Catalysed by microsomal prostaglandin-E synthase 2: 111342224; cytosolic prostaglandin-E synthase: 111338780.
  N-Trimethyl-2-aminoethylphosphonate <=> CMP-N-trimethyl-2-aminoethylphosphonate. CTP + N-Trimethyl-2-aminoethylphosphonate <=> Diphosphate + CMP-N-trimethyl-2-aminoethylphosphonate (R02590, EC 2.7.7.15). Catalysed by choline-phosphate cytidylyltransferase: 111329762.
  CMP-N-trimethyl-2-aminoethylphosphonate <=> Diacylglyceryl-N-trimethyl-2-aminoethylphosphonate. CMP-N-trimethyl-2-aminoethylphosphonate + 1,2-Diacyl-sn-glycerol <=> CMP + Diacylglyceryl-N-trimethyl-2-aminoethylphosphonate (R04922, EC 2.7.8.2). Catalysed by diacylglycerol cholinephosphotransferase: 111325395.
  beta-D-Fructose 2,6-bisphosphate <=> beta-D-Fructose 6-phosphate. beta-D-Fructose 2,6-bisphosphate + H2O <=> beta-D-Fructose 6-phosphate + Orthophosphate (R02731, EC 3.1.3.46). Catalysed by 6-phosphofructo-2-kinase / fructose-2,6-biphosphatase 3: 111335074; fructose-2,6-bisphosphatase: 111326728.
  beta-D-Fructose 6-phosphate <=> alpha-D-Glucose 6-phosphate. alpha-D-Glucose 6-phosphate <=> beta-D-Fructose 6-phosphate (R02740, EC 5.3.1.9). Catalysed by glucose-6-phosphate isomerase: 111334788.
  2-Deoxy-D-ribose 1-phosphate <=> 2-Deoxy-D-ribose 5-phosphate (R02749, EC 5.4.2.7). Catalysed by phosphoglucomutase / phosphopentomutase: 111326077.
  2-Deoxy-D-ribose 5-phosphate <=> D-Glyceraldehyde 3-phosphate. 2-Deoxy-D-ribose 5-phosphate <=> D-Glyceraldehyde 3-phosphate + Acetaldehyde (R01066, EC 4.1.2.4). Catalysed by deoxyribose-phosphate aldolase: 111337546.
  2-Deoxy-D-ribose 5-phosphate <=> Deoxyribose. 2-Deoxy-D-ribose 5-phosphate + ADP <=> Deoxyribose + ATP (R02750, EC 2.7.1.15). Catalysed by ribokinase: 111328269, 111341332.
  (3R)-3-Hydroxyacyl-[acyl-carrier protein] <=> trans-2,3-Dehydroacyl-[acyl-carrier protein]. (3R)-3-Hydroxyacyl-[acyl-carrier protein] <=> trans-2,3-Dehydroacyl-[acyl-carrier protein] + H2O (R10208, EC 4.2.1.-). Catalysed by 3-hydroxyacyl-thioester dehydratase, animal type: 111338273.
  P1,P4-Bis(5'-xanthosyl) tetraphosphate <=> XTP. P1,P4-Bis(5'-xanthosyl) tetraphosphate + H2O <=> XTP + Xanthosine 5'-phosphate (R02805, EC 3.6.1.17). Catalysed by bis(5'-nucleosidyl)-tetraphosphatase: 111321736.
  XTP <=> Xanthosine 5'-phosphate. XTP + H2O <=> Xanthosine 5'-phosphate + Diphosphate (R02720, EC 3.6.1.66). Catalysed by XTP/dITP diphosphohydrolase: 111327828.
  5-Hydroxyindoleacetaldehyde <=> Serotonin. Serotonin + H2O + Oxygen <=> 5-Hydroxyindoleacetaldehyde + Ammonia + Hydrogen peroxide (R02908, EC 1.4.3.4). Catalysed by monoamine oxidase: 111319669, 111332332, 111334443.
  Pantetheine <=> Pantetheine 4'-phosphate. ATP + Pantetheine <=> ADP + Pantetheine 4'-phosphate (R02971, EC 2.7.1.33). Catalysed by type II pantothenate kinase: 111324452.
  Pantetheine <=> Pantothenate. Pantetheine + H2O <=> Pantothenate + Cysteamine (R02973, EC 3.5.1.92). Catalysed by pantetheine hydrolase: 111337869.
  Leukotriene A4 <=> 5(S)-HPETE. 5(S)-HPETE <=> Leukotriene A4 + H2O (R03058, EC 1.13.11.34). Catalysed by arachidonate 5-lipoxygenase: 111321744, 111326629, 111326882, 111326890, 111328829, 111341264.
  5(S)-HPETE <=> Arachidonate. Arachidonate + Oxygen <=> 5(S)-HPETE (R01595, EC 1.13.11.34). Catalysed by arachidonate 5-lipoxygenase: 111321744, 111326629, 111326882, 111326890, 111328829, 111341264.
  5(S)-HPETE <=> 5(S)-HETE. 2 Glutathione + 5(S)-HPETE <=> Glutathione disulfide + 5(S)-HETE + H2O (R07034, EC 1.11.1.12). Catalysed by phospholipid-hydroperoxide glutathione peroxidase: 111325528.
  3-Mercaptolactate <=> Mercaptopyruvate. 3-Mercaptolactate + NAD+ <=> Mercaptopyruvate + NADH + H+ (R03104, EC 1.1.1.27). Catalysed by L-lactate dehydrogenase: 111336407.
  4-Trimethylammoniobutanal <=> 4-Trimethylammoniobutanoate. 4-Trimethylammoniobutanal + NAD+ + H2O <=> 4-Trimethylammoniobutanoate + NADH + H+ (R03283, EC 1.2.1.3, 1.2.1.47). Catalysed by aldehyde dehydrogenase (NAD+): 111323739, 111334098, 111341368, 111345420; aldehyde dehydrogenase family 9 member A1: 111332314; aldehyde dehydrogenase family 7 member A1: 111337300.
  4-Trimethylammoniobutanoate <=> Carnitine. 4-Trimethylammoniobutanoate + 2-Oxoglutarate + Oxygen <=> Carnitine + Succinate + CO2 (R02397, EC 1.14.11.1). Catalysed by gamma-butyrobetaine dioxygenase: 111324369, 111329098, 111332334.
  Pseudouridine <=> Pseudouridine 5'-phosphate. ATP + Pseudouridine <=> ADP + Pseudouridine 5'-phosphate (R03315, EC 2.7.1.83). Catalysed by pseudouridylate synthase / pseudouridine kinase: 111319608.
  Protein lysine <=> Procollagen 5-hydroxy-L-lysine. Protein lysine + 2-Oxoglutarate + Oxygen <=> Procollagen 5-hydroxy-L-lysine + Succinate + CO2 (R03376, EC 1.14.11.4). Catalysed by lysyl hydroxylase/galactosyltransferase/glucosyltransferase: 111329220.
  Procollagen 5-hydroxy-L-lysine <=> 5-(D-Galactosyloxy)-L-lysine-procollagen. UDP-alpha-D-galactose + Procollagen 5-hydroxy-L-lysine <=> UDP + 5-(D-Galactosyloxy)-L-lysine-procollagen (R03380, EC 2.4.1.50). Catalysed by collagen beta-1,O-galactosyltransferase: 111324469; lysyl hydroxylase/galactosyltransferase/glucosyltransferase: 111329220.
  L-Hydroxylysine <=> 5-Phosphooxy-L-lysine. GTP + L-Hydroxylysine <=> GDP + 5-Phosphooxy-L-lysine (R03378, EC 2.7.1.81). Catalysed by hydroxylysine kinase: 111319147, 111322409, 111322473, 111335215, 111339381.
  N6,N6,N6-Trimethyl-L-lysine <=> (3S)-3-Hydroxy-N6,N6,N6-trimethyl-L-lysine. N6,N6,N6-Trimethyl-L-lysine + 2-Oxoglutarate + Oxygen <=> (3S)-3-Hydroxy-N6,N6,N6-trimethyl-L-lysine + Succinate + CO2 (R03451, EC 1.14.11.8). Catalysed by trimethyllysine dioxygenase: 111323987.
  1D-myo-Inositol 3,4,5,6-tetrakisphosphate <=> 1D-myo-Inositol 1,3,4,5,6-pentakisphosphate. ATP + 1D-myo-Inositol 3,4,5,6-tetrakisphosphate <=> ADP + 1D-myo-Inositol 1,3,4,5,6-pentakisphosphate (R03479, EC 2.7.1.134). Catalysed by inositol-1,3,4-trisphosphate 5/6-kinase / inositol-tetrakisphosphate 1-kinase: 111319149.
  Phylloquinone <=> Vitamin K1 epoxide. Phylloquinone + Oxidized dithiothreitol + H2O <=> Vitamin K1 epoxide + Dithiothreitol (R03511, EC 1.17.4.4). Catalysed by vitamin-K-epoxide reductase (warfarin-sensitive): 111331307.
  Vitamin K1 epoxide <=> Phylloquinol. Gla protein + Vitamin K1 epoxide + H2O <=> Gla protein precursor + Phylloquinol + CO2 + Oxygen (R05144, EC 4.1.1.90). Catalysed by vitamin K-dependent gamma-carboxylase: 111343419.
  2-Hydroxyglutarate <=> 2-Oxoglutarate. 2-Hydroxyglutarate + FAD <=> 2-Oxoglutarate + FADH2 (R03534, EC 1.1.99.2). Catalysed by 2-hydroxyglutarate dehydrogenase: 111341504.
  Carbamate <=> Carbamoyl phosphate. ATP + Carbamate <=> ADP + Carbamoyl phosphate (R01395, EC 6.3.5.5). Catalysed by carbamoyl-phosphate synthase / aspartate carbamoyltransferase / dihydroorotase: 111336945.
  L-Selenocysteine <=> L-Alanine + Hydrogen selenide. L-Selenocysteine + Reduced acceptor <=> Hydrogen selenide + L-Alanine + Acceptor (R03599, EC 4.4.1.16). Catalysed by selenocysteine lyase: 111337702.
  Hydrogen selenide <=> Selenophosphoric acid. ATP + Hydrogen selenide + H2O <=> AMP + Selenophosphoric acid + Orthophosphate (R03595, EC 2.7.9.3). Catalysed by selenide, water dikinase: 111325122.
  Selenophosphoric acid <=> L-Selenocysteinyl-tRNA(Sec). O-Phosphoseryl-tRNA(Sec) + Selenophosphoric acid + H2O <=> L-Selenocysteinyl-tRNA(Sec) + 2 Orthophosphate (R08224, EC 2.9.1.2). Catalysed by O-phospho-L-seryl-tRNASec:L-selenocysteinyl-tRNA synthase: 111331991.
  Linoleate <=> Phosphatidylcholine. Phosphatidylcholine + H2O <=> 1-Acyl-sn-glycero-3-phosphocholine + Linoleate (R07064, EC 3.1.1.4). Catalysed by secretory phospholipase A2: 111320749, 111321275, 111321276, 111321277, 111321278, 111326759, 111328934, 111330429, 111345610, 111347660, 111347695; phospholipase B1, membrane-associated: 111339620; cytosolic phospholipase A2: 111323105, 111331303, 111342134, 111344484, 111347216; HRAS-like suppressor 3: 111341261, 111341274.
  Glutaminyl-tRNA <=> L-Glutamine. ATP + L-Glutamine + tRNA(Gln) <=> AMP + Diphosphate + Glutaminyl-tRNA (R03652, EC 6.1.1.18). Catalysed by glutaminyl-tRNA synthetase: 111342734.
  5,6-Dihydroxyindole <=> Indole-5,6-quinone. 2 5,6-Dihydroxyindole + Oxygen <=> 2 Indole-5,6-quinone + 2 H2O (R04884, EC 1.14.18.1). Catalysed by tyrosinase: 111323206, 111327271, 111329757, 111332088, 111339209, 111347611.
  2-Dehydro-3-deoxy-L-fuconate <=> L-Fuconate. L-Fuconate <=> 2-Dehydro-3-deoxy-L-fuconate + H2O (R03688, EC 4.2.1.68). Catalysed by L-fuconate dehydratase: 111332077.
  Aminoacetone <=> Methylglyoxal. Aminoacetone + H2O + Oxygen <=> Methylglyoxal + Ammonia + Hydrogen peroxide (R02529, EC 1.4.3.4). Catalysed by monoamine oxidase: 111319669, 111332332, 111334443.
  Tryparedoxin <=> Tryparedoxin disulfide. 2'-Deoxyribonucleoside diphosphate + Tryparedoxin disulfide + H2O <=> Ribonucleoside diphosphate + Tryparedoxin (R08363, EC 1.17.4.1). Catalysed by ribonucleoside-diphosphate reductase subunit M1: 111341578; ribonucleoside-diphosphate reductase subunit M2: 111326489, 111336795.
  Protein lysine <=> Protein N6-methyl-L-lysine. Protein lysine + S-Adenosyl-L-methionine <=> Protein N6-methyl-L-lysine + S-Adenosyl-L-homocysteine (R03875, EC 2.1.1.354, 2.1.1.355, 2.1.1.356, 2.1.1.357, 2.1.1.359, 2.1.1.360, 2.1.1.361, 2.1.1.60). Catalysed by [histone H3]-lysine4 N-trimethyltransferase MLL3: 111337076; [histone H3]-lysine4 N-trimethyltransferase MLL5: 111335647; [histone H3]-lysine9 N-trimethyltransferase SUV39H: 111341162; [histone H3]-lysine36 N-trimethyltransferase: 111325620; [histone H3]-lysine4/36 N-trimethyltransferase SMYD: 111324744; [histone H3]-lysine79 N-trimethyltransferase: 111325641; [histone H4]-lysine20 N-methyltransferase SETD8: 111333025; [histone H3]-lysine27 N-trimethyltransferase EZH2: 111323365; [histone H3]-lysine36 N-dimethyltransferase SETMAR: 111327317; [histone H3]-lysine4 N-trimethyltransferase MLL4: 111338657; calmodulin-lysine N-methyltransferase: 111336691; [histone H4]-lysine20 N-methyltransferase PRDM6: 111322434, 111322526, 111322790, 111322987, 111335406, 111335791, 111336163, 111336247, 111339595; [histone H3]-lysine4 N-trimethyltransferase PRDM7/9: 111323489, 111325710, 111341174.
  Protein N6-methyl-L-lysine <=> Protein N6,N6-dimethyl-L-lysine. S-Adenosyl-L-methionine + Protein N6-methyl-L-lysine <=> S-Adenosyl-L-homocysteine + Protein N6,N6-dimethyl-L-lysine (R04866, EC 2.1.1.354, 2.1.1.355, 2.1.1.356, 2.1.1.357, 2.1.1.359, 2.1.1.360, 2.1.1.362, 2.1.1.60). Catalysed by [histone H3]-lysine4 N-trimethyltransferase MLL3: 111337076; [histone H3]-lysine4 N-trimethyltransferase MLL5: 111335647; [histone H3]-lysine9 N-trimethyltransferase SUV39H: 111341162; [histone H3]-lysine36 N-trimethyltransferase: 111325620; [histone H3]-lysine4/36 N-trimethyltransferase SMYD: 111324744; [histone H3]-lysine79 N-trimethyltransferase: 111325641; [histone H4]-N-methyl-L-lysine20 N-methyltransferase: 111325445; [histone H3]-lysine27 N-trimethyltransferase EZH2: 111323365; [histone H3]-lysine36 N-dimethyltransferase SETMAR: 111327317; [histone H3]-lysine4 N-trimethyltransferase MLL4: 111338657; calmodulin-lysine N-methyltransferase: 111336691; [histone H3]-lysine4 N-trimethyltransferase PRDM7/9: 111323489, 111325710, 111341174.

The pathway described above: Metabolic pathways - Stylophora pistillata (Smooth Cauliflower Coral)
KEGG pathway spis01100
